M_barkeri_model_iMG746_trimmed_nocaps (PhysiCelldFBA/pcdfba-release-runs): Arginine and Proline Metabolism
Organism: an organism or community that the file does not name
7 reactions and 6 genes.

1. agmatinase, EC 3.5.3.11
   Agmatine + H2O => Putrescine + Urea  (cytoplasm)
   Genes: Mbar_A0694

2. arginine deiminase, EC 3.5.3.6
   L-Arginine + H2O <=> L-Citrulline + Ammonium  (cytoplasm)
   Genes: Mbar_A1693

3. ornithine carbamoyltransferase, EC 2.1.3.3
   Carbamoyl-phosphate + Ornithine <=> L-Citrulline + H + Phosphate  (cytoplasm)
   Genes: Mbar_A3512

4. ornithine cyclodeaminase, EC 4.3.1.12
   Ornithine => Ammonium + L-Proline  (cytoplasm)
   Genes: Mbar_A3192

5. Ornithine Decarboxylase, EC 4.1.1.17
   H + Ornithine => CO2 + Putrescine  (cytoplasm)
   Genes: Mbar_A2177

6. pyrroline 5 carboxylate reductase, EC 1.5.1.2, 1.5.99.8
   1-Pyrroline-5-carboxylate + 2 H + Nicotinamide-adenine-dinucleotide--reduced => Nicotinamide-adenine-dinucleotide + L-Proline  (cytoplasm)
   Genes: Mbar_A0480

7. L-Proline 5 carboxylate reductase NADP
   1-Pyrroline-5-carboxylate + 2 H + Nicotinamide-adenine-dinucleotide-phosphate--reduced => Nicotinamide-adenine-dinucleotide-phosphate + L-Proline  (cytoplasm)
   Genes: Mbar_A0480

Genes: Mbar_A0694, Mbar_A1693, Mbar_A3512, Mbar_A3192, Mbar_A2177, Mbar_A0480